A KEGG organism pathway
Organism: Francisella orientalis LADL 07-285A (Prokaryotes > Bacteria > other Gammaproteobacteria > Francisella)
Derived from the reference map by orthology, which does not show that the pathway is active here.

[Reactions]
Stearoyl-CoA => Oleoyl-CoA. Stearoyl-CoA + 2 Ferrocytochrome b5 + Oxygen + 2 H+ <=> Oleoyl-CoA + 2 Ferricytochrome b5 + 2 H2O (R02222, EC 1.14.19.1). Catalysed by stearoyl-CoA desaturase (Delta-9 desaturase): M973_09195.
Palmitoyl-CoA => Palmitoleoyl-CoA. Palmitoyl-CoA + 2 Ferrocytochrome b5 + Oxygen + 2 H+ <=> Palmitoleoyl-CoA + 2 Ferricytochrome b5 + 2 H2O (R12173, EC 1.14.19.1). Catalysed by stearoyl-CoA desaturase (Delta-9 desaturase): M973_09195.

This pathway is Biosynthesis of unsaturated fatty acids - Francisella orientalis LADL 07-285A.
KEGG pathway fnl01040
Class: Metabolism > Lipid metabolism
